411485.10 (emmamglass/ProbioticsAndWomensHealth): Monoterpenoid biosynthesis
Organism: Faecalibacterium prausnitzii M21/2
3 reactions and 1 gene.
The model file names no subsystems; reactions are grouped by the subsystem or pathway that their identifiers have in BiGG, VMH, KEGG or MetaCyc, so a group may be only a fragment of its pathway.

1. (-)-Limonene,NADPH:oxygen oxidoreductase (6-hydroxylating), EC 1.14.13.48
   O2 + Limonene + NADPH + H+ → (-)-trans-Carveol + H2O + NADP  (cytosol)
   Genes: ag:AAC25032

2. Carveol Dehydrogenase, EC 1.1.1.243
   NADP + (-)-trans-Carveol ⇌ Carvol + NADPH + H+  (cytosol)
   Genes: ag:AAC25032

3. (-)-Limonene,NADPH:oxygen oxidoreductase (7-hydroxylating), EC 1.14.13.49
   NADPH + O2 + H+ + Limonene → Perillyl alcohol + H2O + NADP  (cytosol)
   Genes: ag:AAC25032